SRR9220547.asm1 (Gibbons-Lab/2021_microbiome_course_data): Starch and sucrose metabolism
Organism: an organism or community that the file does not name
7 reactions and 9 genes.
The model file names no subsystems; reactions are grouped by the subsystem or pathway that their identifiers have in BiGG, VMH, KEGG or MetaCyc, so a group may be only a fragment of its pathway.

reaction | equation | compartment | EC | gene rule | PMID
6PHBG_2 | Cellobiose 6 phosphate C12H21O14P + H2O → D-Glucose 6-phosphate + D-Glucose + 2 H+ | cytosol | - | k141_1428_56 or k141_1428_57 | -
MAL6PG: Maltose 6  phosphate glucosidase | H2O + Maltose 6'-phosphate ⇌ D-Glucose 6-phosphate + D-Glucose | cytosol | 3.2.1.122 | k141_1428_56 or k141_1428_57 | -
BGLA: Beta-glucosidase | Cellobiose + H2O ⇌ 2 D-Glucose | cytosol | 3.2.1.21, 3.2.1.74 | k141_182_7 or k141_268_15 | -
MALT: Alpha glucosidase | H2O + Maltose → 2 D-Glucose | cytosol | 3.2.1.20 | k141_668_11 or k141_763_11 | -
MPL: Maltose phosphorylase | Maltose + Phosphate → Beta D Glucose 1 phosphate + D-Glucose | cytosol | 2.4.1.8 | k141_483_56 | -
PGMT_2 | Beta D Glucose 1 phosphate → D-Glucose 6-phosphate | cytosol | - | k141_483_55 | -
PEPA: MNXR86162 | Maltose + Phosphate → H2O + Maltose 6'-phosphate | cytosol | - | k141_779_13 | -